Porphyrin and chlorophyll metabolism in Geobacter metallireducens GS-15
Subsystem of KBase model GCF_000012925.1, a genome-scale metabolic model of Geobacter metallireducens GS-15. It holds 32 reactions and 21 genes.
The model file names no subsystems; reactions are grouped by the subsystem or pathway that their identifiers have in BiGG, VMH, KEGG or MetaCyc, so a group may be only a fragment of its pathway.

1. Uroporphyrinogen I carboxy-lyase, EC 4.1.1.37
   4 H+ + UroporphyrinogenI <=> 4 CO2 + CoproporphyrinogenI  (cytosol)
   Genes: GMET_RS00080

2. S-Adenosyl-L-methionine:precorrin-4 C20-methyltransferase, EC 2.1.1.130
   S-Adenosyl-L-methionine + Precorrin 2 <=> S-Adenosyl-homocysteine + H+ + Precorrin 3A  (cytosol)
   Genes: GMET_RS02410

3. cobalt-precorrin-4 methyltransferase, EC 2.1.1.133
   S-Adenosyl-L-methionine + Cobalt-precorrin 4 <=> S-Adenosyl-homocysteine + H+ + Cobalt-precorrin 5  (cytosol)
   Genes: GMET_RS02415

4. S-adenosyl-L-methionine:precorrin-4 C11 methyltransferase, EC 2.1.1.133
   S-Adenosyl-L-methionine + Precorrin 4 <=> S-Adenosyl-homocysteine + H+ + Precorrin 5  (cytosol)
   Genes: GMET_RS02415

5. S-Adenosyl-L-methionine:precorrin-3B C17-methyltransferase, EC 2.1.1.131
   S-Adenosyl-L-methionine + Precorrin 3B <=> S-Adenosyl-homocysteine + 2 H+ + Precorrin 4  (cytosol)
   Genes: GMET_RS02425

6. precorrin-3B C17-methyltransferase, EC 2.1.1.131
   S-Adenosyl-L-methionine + Cobalt-precorrin 3 <=> S-Adenosyl-homocysteine + Cobalt-precorrin 4  (cytosol)
   Genes: GMET_RS02425

7. ATP:cob(I)yrinic acid-a,c-diamide Cobeta-adenosyltransferase, EC 2.5.1.17
   ATP + H+ + Cob(I)yrinate diamide <=> Triphosphate + Adenosyl cobyrinate diamide  (cytosol)
   Genes: GMET_RS07910

8. ATP:cobinamide Cobeta-adenosyltransferase, EC 2.5.1.17
   ATP + H+ + Cobinamide <=> Triphosphate + Adenosyl cobinamide  (cytosol)
   Genes: GMET_RS07910

9. Adenosyl cobinamide kinase, EC 2.7.1.156
   ATP + Adenosyl cobinamide <=> ADP + H+ + Adenosyl cobinamide phosphate  (cytosol)
   Genes: GMET_RS02330

10. adenosylcobyric acid:(R)-1-aminopropan-2-yl phosphate ligase, EC 6.3.1.10
   ATP + (R)-1-Aminopropan-2-yl phosphate + Adenosylcobyric acid <=> ADP + Phosphate + H+ + Adenosyl cobinamide phosphate  (cytosol)
   Genes: GMET_RS02430

11. Adenosyl cobinamide phosphate guanyltransferase, EC 2.7.7.62
   GTP + Adenosyl cobinamide phosphate <=> PPi + H+ + Adenosylcobinamide-GDP  (cytosol)
   Genes: GMET_RS02330

12. Adenosylcobalamin 5'-phosphate synthase, EC 2.7.8.26
   alpha-Ribazole + Adenosylcobinamide-GDP <=> H+ + GMP + Calomide  (cytosol)
   Genes: GMET_RS02340

13. rxn04413, EC 2.7.1.156
   GTP + Adenosyl cobinamide <=> GDP + H+ + Adenosyl cobinamide phosphate  (cytosol)
   Genes: GMET_RS02330

14. adenosylcobyric acid:(R)-1-aminopropan-2-ol ligase (ADP-forming), EC 6.3.1.10
   ATP + 1-Aminopropan-2-ol + Adenosylcobyric acid <=> ADP + Phosphate + H+ + Adenosyl cobinamide  (cytosol)
   Genes: GMET_RS02430

15. adenosylcobyric acid synthase (glutamine-hydrolysing), EC 6.3.5.10
   4 H2O + 4 ATP + 4 L-Glutamine + Adenosyl cobyrinate diamide <=> 4 ADP + 4 Phosphate + 4 L-Glutamate + 4 H+ + Adenosylcobyric acid  (cytosol)
   Genes: GMET_RS02425

16. L-Glutamate:tRNA(Glu) ligase (AMP-forming), EC 6.1.1.17, 6.1.1.24
   ATP + L-Glutamate + tRNA-Glu => PPi + AMP + H+ + L-Glutamyl-tRNA-Glu  (cytosol)
   Genes: GMET_RS08735

17. L-glutamate-semialdehyde: NADP+ oxidoreductase(L-glutamyl-tRNA(Glu)-forming), EC 1.2.1.70
   NADPH + H+ + L-Glutamyl-tRNA-Glu <=> NADP + L-Glutamate1-semialdehyde + tRNA-Glu  (cytosol)
   Genes: GMET_RS16200

18. (S)-4-Amino-5-oxopentanoate 4,5-aminomutase, EC 5.4.3.8
   5-Aminolevulinate <=> L-Glutamate1-semialdehyde  (cytosol)
   Genes: GMET_RS16820

19. 5-aminolevulinate hydro-lyase (adding 5-aminolevulinate and cyclizing; porphobilinogen-forming), EC 4.2.1.24
   2 5-Aminolevulinate => 2 H2O + H+ + Porphobilinogen  (cytosol)
   Genes: GMET_RS00950

20. porphobilinogen:(4-[2-carboxyethyl]-3-[carboxymethyl]pyrrol-2-yl)methyltransferase (hydrolysing), EC 2.5.1.61, 4.3.1.8
   H2O + 4 Porphobilinogen => 4 NH3 + Hydroxymethylbilane  (cytosol)
   Genes: GMET_RS16205

21. Hydroxymethylbilane hydro-lyase(cyclizing), EC 4.2.1.75
   Hydroxymethylbilane <=> H2O + UroporphyrinogenIII  (cytosol)
   Genes: GMET_RS16210

22. Uroporphyrinogen-III carboxy-lyase, EC 4.1.1.37
   4 H+ + UroporphyrinogenIII <=> 4 CO2 + CoproporphyrinogenIII  (cytosol)
   Genes: GMET_RS00080

23. Coproporphyrinogen:oxygen oxidoreductase(decarboxylating), EC 1.3.3.3
   O2 + 2 H+ + CoproporphyrinogenIII <=> 2 H2O + 2 CO2 + ProtoporphyrinogenIX  (cytosol)
   Genes: GMET_RS17735

24. Protoporphyrinogen-IX:oxygen oxidoreductase, EC 1.3.3.4
   3 O2 + 2 ProtoporphyrinogenIX <=> 6 H2O + 2 Protoporphyrin  (cytosol)
   Genes: GMET_RS17815

25. protoheme ferro-lyase (protoporphyrin-forming), EC 4.99.1.1
   Protoporphyrin + Fe2+ <=> Heme + 2 H+  (cytosol)
   Genes: GMET_RS00095

26. protoheme IX farnesyltransferase, EC 2.5.1.-
   H2O + Heme + Farnesyldiphosphate <=> PPi + H+ + hemeO  (cytosol)
   Genes: GMET_RS01270

27. precorrin-8X methylmutase, EC 5.4.1.2, 5.4.99.60
   2 H+ + Cobalt-precorrin 8 <=> Cobyrinate  (cytosol)
   Genes: GMET_RS02385

28. Nicotinate-nucleotide:dimethylbenzimidazole phospho-D-ribosyltransferase, EC 2.4.2.21
   Nicotinate ribonucleotide + Dimethylbenzimidazole <=> H+ + Niacin + alpha-Ribazole 5'-phosphate  (cytosol)
   Genes: GMET_RS02335

29. alpha-ribazole 5-phosphate phosphatase, EC 3.1.3.73
   H2O + alpha-Ribazole 5'-phosphate => Phosphate + alpha-Ribazole  (cytosol)
   Genes: GMET_RS02345

30. Precorrin 8X 11,12-methylmutase, EC 5.4.1.2, 5.4.99.61
   3 H+ + Precorrin 8 <=> Hydrogenobyrinate  (cytosol)
   Genes: GMET_RS02385

31. S-Adenosyl-L-methionine:uroporphyrin-III C-methyltransferase, EC 1.3.1.76
   NAD + Precorrin 2 => NADH + 2 H+ + Sirohydrochlorin  (cytosol)

32. S-Adenosyl-L-methionine:uroporphyrin-III C-methyltransferase, EC 4.99.1.4
   Sirohydrochlorin + Fe2+ => 2 H+ + Siroheme  (cytosol)

Genes: GMET_RS00080, GMET_RS02415, GMET_RS02430, GMET_RS02410, GMET_RS16205, GMET_RS16210, GMET_RS07910, GMET_RS08735, GMET_RS00950, GMET_RS02330, GMET_RS16820, GMET_RS02425, GMET_RS02385, GMET_RS01270, GMET_RS02345, GMET_RS17735, GMET_RS02340, GMET_RS17815, GMET_RS02335, GMET_RS16200, GMET_RS00095